One subsystem of Lactobacillus mucosae LM1 (Tjmoutinho/Lactobacillus), a genome-scale metabolic model of Limosilactobacillus mucosae LM1: 6 reactions and 3 genes.
The model file names no subsystems; reactions are grouped by the subsystem or pathway that their identifiers have in BiGG, VMH, KEGG or MetaCyc, so a group may be only a fragment of its pathway.

1. chenodeoxycholoyltaurine amidohydrolase, EC 3.5.1.24, 3.5.1.74
   H2O + Taurochenodeoxycholate <=> Taurine + Chenodiol  (cytosol)
   Genes: 1130798_._5_._peg_._2253 or 1130798_._5_._peg_._977

2. Taurocholate amidohydrolase, EC 3.5.1.24
   H2O + Taurocholate <=> Taurine + Cholate  (cytosol)
   Genes: 1130798_._5_._peg_._2253 or 1130798_._5_._peg_._977

3. Glycocholate amidohydrolase, EC 3.5.1.24
   H2O + Glycocholate <=> Glycine + Cholate  (cytosol)
   Genes: 1130798_._5_._peg_._2253 or 1130798_._5_._peg_._977

4. Glycochenodeoxycholate amidohydrolase, EC 3.5.1.24
   H2O + Glycochenodeoxycholate <=> Glycine + Chenodiol  (cytosol)
   Genes: 1130798_._5_._peg_._2253 or 1130798_._5_._peg_._977

5. 3alpha,7alpha,12alpha,24-tetrahydroxy-5beta-cholestanoyl-CoA:NAD+ oxidoreductase, EC 1.1.1.35
   NAD + 3alpha,7alpha,12alpha,24-Tetrahydroxy-5beta-cholestanoyl-CoA <=> NADH + H+ + 3alpha,7alpha,12alpha-Trihydroxy-5beta-24-oxocholestanoyl-CoA  (cytosol)
   Genes: 1130798_._5_._peg_._843

6. 3alpha,7alpha,24-trihydroxy-5beta-cholestanoyl-CoA:NAD+ oxidoreductase, EC 1.1.1.35
   NAD + 3alpha,7alpha,24-Trihydroxy-5beta-cholestanoyl-CoA <=> NADH + H+ + 3alpha,7alpha-Dihydroxy-5beta-24-oxocholestanoyl-CoA  (cytosol)
   Genes: 1130798_._5_._peg_._843

Genes: 1130798_._5_._peg_._2253, 1130798_._5_._peg_._977, 1130798_._5_._peg_._843

Subsystem: Primary bile acid biosynthesis